One subsystem of Buchnera_aphidicola_str._APS_(Acyrthosiphon_pisum)_SEED_model (yw595/SEED), a genome-scale metabolic model of Buchnera aphidicola str. APS (Acyrthosiphon pisum): 3 reactions and 2 genes.

- Sedoheptulose7-phosphate <-> D-Glycero-D-manno-heptose7-phosphate in the cytosol. sedoheptulose 7-phosphate isomerase (EC 5.-.-.-), encoded by peg.242.
- ATP + D-Glycero-D-manno-heptose7-phosphate <-> ADP + D-Glycero-D-manno-heptose1-7-bisphosphate in the cytosol. D-glycero-D-manno-heptose 7-phosphate kinase (EC 2.7.-.-), encoded by peg.65.
- ATP + D-Glycero-D-manno-heptose1-phosphate <-> PPi + ADP-D-glycero-D-manno-heptose in the cytosol. D-glycero-D-manno-hepose 1-phosphate adenyltransferase (EC 2.7.-.-), encoded by peg.65.

Genes: peg.242, peg.65

Subsystem: LOS core oligosaccharide biosynthesis